Pathway: Sulfur cycle - Amborella trichopoda
KEGG pathway atr01320
Organism: Amborella trichopoda (Eukaryotes > Plants > Basal angiosperms > Amborella family)
The steps and any description are KEGG's general ones. This genome's genes are matched to them by orthology.
Class: Pathway map

[Assimilatory sulfate reduction, plants, sulfate => H2S (module M00987, complete in this genome)]
1. Sulfate => Adenylyl sulfate. ATP + Sulfate <=> Diphosphate + Adenylyl sulfate (R00529, EC 2.7.7.4). Catalysed by 3'-phosphoadenosine 5'-phosphosulfate synthase: 18425886, APS1 (18429572), 18432236.
2. Adenylyl sulfate => Sulfite. AMP + Sulfite + Glutathione disulfide <=> Adenylyl sulfate + 2 Glutathione (R05717, EC 1.8.4.9). Catalysed by adenylyl-sulfate reductase (glutathione): 18445736.
3. Sulfite => Hydrogen sulfide. Hydrogen sulfide + 6 Oxidized ferredoxin + 3 H2O <=> Sulfite + 6 Reduced ferredoxin + 6 H+ (R00859, EC 1.8.7.1). Catalysed by sulfite reductase (ferredoxin): SIR (18429569).

[Further reactions]
  Adenylyl sulfate => 3'-Phosphoadenylyl sulfate. ATP + Adenylyl sulfate <=> ADP + 3'-Phosphoadenylyl sulfate (R00509, EC 2.7.1.25). Catalysed by adenylylsulfate kinase: 18430884; 3'-phosphoadenosine 5'-phosphosulfate synthase: 18425886, APS1, 18432236.
  Hydrogen sulfide => L-Cysteine. O-Acetyl-L-serine + Hydrogen sulfide <=> L-Cysteine + Acetate (R00897, EC 2.5.1.47). Catalysed by cysteine synthase: 18421423, 18421424, 18446109, 18448662; L-3-cyanoalanine synthase/ cysteine synthase: CYSC1 (18422839).

[Modules complete in this genome]
  Cysteine biosynthesis, serine => cysteine (M00021)
  Assimilatory sulfate reduction, plants, sulfate => H2S (M00987)
